Pyrimidine metabolism in Arabidopsis thaliana
Subsystem of AraGEM2010_copy (LucianaMartins26/DielModels), a genome-scale metabolic model of Arabidopsis thaliana. It holds 146 reactions and 26 genes.
The model file names no subsystems; reactions are grouped by the subsystem or pathway that their identifiers have in BiGG, VMH, KEGG or MetaCyc, so a group may be only a fragment of its pathway.

reaction | equation | compartment | EC | gene rule | PMID
R00156_c_Day: nucleoside diphosphate kinase 1 (NDK1) | ATP_c + UDP <-> ADP_c + UTP_c | c_Day | - | AT4G23900 or NDPK2 [AT5G63310] | -
R00570_c_Day: nucleoside diphosphate kinase 1 (NDK1) | ATP_c + CDP <-> ADP_c + CTP_c | c_Day | - | AT4G23900 or NDPK2 [AT5G63310] | -
R02093_c_Day: nucleoside diphosphate kinase 1 (NDK1) | ATP_c + dTDP <-> ADP_c + dTTP_c | c_Day | - | AT4G23900 or NDPK2 [AT5G63310] | -
R02094_c_Day: thymidylate kinase - like protein | ATP_c + dTMP <-> ADP_c + dTDP | c_Day | - | - | -
R02098_c_Day: thymidylate kinase - like protein | ATP_c + dUMP <-> ADP_c + dUDP | c_Day | - | - | -
R02326_c_Day: nucleoside diphosphate kinase 1 (NDK1) | ATP_c + dCDP <-> ADP_c + dCTP_c | c_Day | - | AT4G23900 or NDPK2 [AT5G63310] | -
R02331_c_Day: nucleoside diphosphate kinase 1 (NDK1) | ATP_c + dUDP <-> ADP_c + dUTP | c_Day | - | AT4G23900 or NDPK2 [AT5G63310] | -
R00158_c_Day: ATP:nucleoside-phosphate phosphotransferase | ATP_c + UMP <-> ADP_c + UDP | c_Day | - | AT3G18680 or PYR6 [AT5G26667] | -
R00512_c_Day: uridine monophosphate kinase | ATP_c + CMP <-> ADP_c + CDP | c_Day | - | PYR6 [AT5G26667] | -
R02024_c_Day: ribonucleoside-diphosphate reductase small chain, putative / ribonucleotide reductase, putative | CDP + Thioredoxin -> H2O_c + Oxidized thioredoxin + dCDP | c_Day | - | RNR1 [AT2G21790] or RNR2A [AT3G23580] or TSO2 [AT3G27060] | -
R00511_c_Day: acid phosphatase survival protein SurE, putative | CMP + H2O_c -> Cytidine + Orthophosphate_c | c_Day | - | AT1G72880 or AT4G14930 | -
R01878_c_Day: cytidine deaminase (CDD) / cytidine aminohydrolase | Cytidine + H2O_c -> NH3_c + Uridine | c_Day | - | CDA1 [AT2G19570] | -
R00571_c_Day: CTP synthase, putative / UTP--ammonia ligase, putative | ATP_c + NH3_c + UTP_c -> ADP_c + CTP_c + Orthophosphate_c | c_Day | - | AT1G30820 or AT2G34890 or emb2742 [AT3G12670] | -
R00569_c_Day: CTP diphosphohydrolase | CTP_c + H2O_c -> CDP + Orthophosphate_c | c_Day | - | - | -
R00514_c_Day: CDP diphosphohydrolase | CDP + H2O_c -> CMP + Orthophosphate_c | c_Day | - | - | -
R01876_c_Day: Uridine:orthophosphate ribosyltransferase | Orthophosphate_c + Uridine <-> Uracil + alpha-D-Ribose 1-phosphate | c_Day | - | - | -
R00966_c_Day: uracil phosphoribosyltransferase, putative / UMP pyrophosphorylase, putative / UPRTase, putative | Pyrophosphate_c + UMP <-> 5-Phospho-alpha-D-ribose 1-diphosphate + Uracil | c_Day | - | UPP [AT3G53900] | -
R01870_c_Day: uridine 5'-monophosphate synthase / UMP synthase (PYRE-F) (UMPS) | Orotidine 5'-phosphate + Pyrophosphate_c <-> 5-Phospho-alpha-D-ribose 1-diphosphate + Orotate | c_Day | - | AT3G54470 | -
R01867_c_Day: dihydroorotate dehydrogenase precursor (dihydroorotate oxidase) (sp|P32746) | Oxygen_c + (S)-Dihydroorotate <-> H2O2 + Orotate | c_Day | - | - | -
R01055_c_Day: tRNA pseudouridine synthase family protein | D-Ribose 5-phosphate + Uracil <-> H2O_c + Pseudouridine 5'-phosphate | c_Day | - | - | -
R00573_c_Day: CTP synthase, putative / UTP--ammonia ligase, putative | ATP_c + H2O_c + L-Glutamine_c + UTP_c -> ADP_c + CTP_c + L-Glutamate_c + Orthophosphate_c | c_Day | - | AT1G30820 or AT2G34890 or emb2742 [AT3G12670] | -
R02296_c_Day: Cytidine:orthophosphate alpha-D-ribosyltransferase | Cytidine + Orthophosphate_c <-> Cytosine + alpha-D-Ribose 1-phosphate | c_Day | - | - | -
R00974_c_Day: Cytosine aminohydrolase | Cytosine + H2O_c -> NH3_c + Uracil | c_Day | - | - | -
R00905_c_Day: beta-ureidopropionase | 3-Ureidopropionate + H2O_c <-> CO2_c + NH3_c + beta-Alanine | c_Day | - | BETA-UP [AT5G64370] | -
R00978_c_Day: 5,6-Dihydrouracil:NADP+ oxidoreductase | 5,6-Dihydrouracil + NADP+ <-> H+_c + NADPH + Uracil | c_Day | - | - | -
R02016_c_Day: thioredoxin reductase 2 / NADPH-dependent thioredoxin reductase 2 (NTR2) | H+_c + NADPH + Oxidized thioredoxin -> NADP+ + Thioredoxin | c_Day | - | NTRB [AT4G35460] | -
R02018_c_Day: ribonucleoside-diphosphate reductase small chain, putative / ribonucleotide reductase, putative | Thioredoxin + UDP -> H2O_c + Oxidized thioredoxin + dUDP | c_Day | - | RNR1 [AT2G21790] or RNR2A [AT3G23580] or TSO2 [AT3G27060] | -
R00575_c_Day: carbamoyl-phosphate synthase family protein | 2 ATP_c + H2O_c + HCO3- + L-Glutamine_c -> 2 ADP_c + Carbamoyl phosphate + L-Glutamate_c + Orthophosphate_c | c_Day | - | CARA [AT3G27740] | -
R01397_c_Day: aspartate carabmoyltransferase, chloroplast / aspartate transcarbamylase / ATCase (PYRB) | Carbamoyl phosphate + L-Aspartate_c -> N-Carbamoyl-L-aspartate + Orthophosphate_c | c_Day | - | PYRB [AT3G20330] | -
R01993_c_Day: amidohydrolase family protein | H2O_c + (S)-Dihydroorotate <-> N-Carbamoyl-L-aspartate | c_Day | - | ALN [AT4G04955] | -
R02484_c_Day: deoxyuridine:orthophosphate 2-deoxy-D-ribosyltransferase | Deoxyuridine + Orthophosphate_c <-> 2-Deoxy-D-ribose 1-phosphate + Uracil | c_Day | - | - | -
R00963_c_Day: acid phosphatase survival protein SurE, putative | H2O_c + UMP -> Orthophosphate_c + Uridine | c_Day | - | AT1G72880 or AT4G14930 | -
R00964_c_Day: ATP:uridine 5'-phosphotransferase | ATP_c + Uridine -> ADP_c + UMP | c_Day | - | - | -
R00967_c_Day: UTP:uridine 5'-phosphotransferase | UTP_c + Uridine -> UDP + UMP | c_Day | - | - | -
R00968_c_Day: GTP:uridine 5'-phosphotransferase | GTP_c + Uridine -> GDP + UMP | c_Day | - | - | -
R00970_c_Day: ITP:uridine 5'-phosphotransferase | ITP + Uridine -> IDP + UMP | c_Day | - | - | -
R01549_c_Day: dATP:uridine 5'-phosphotransferase | Uridine + dATP_c -> UMP + dADP | c_Day | - | - | -
R01880_c_Day: dGTP:uridine 5'-phosphotransferase | Uridine + dGTP_c -> UMP + dGDP | c_Day | - | - | -
R02097_c_Day: dTTP:uridine 5'-phosphotransferase | Uridine + dTTP_c -> UMP + dTDP | c_Day | - | - | -
R02092_c_Day: dTDP diphosphohydrolase | H2O_c + dTDP -> Orthophosphate_c + dTMP | c_Day | - | - | -
R01569_c_Day: acid phosphatase survival protein SurE, putative | H2O_c + dTMP -> Orthophosphate_c + Thymidine | c_Day | - | - | -
R01567_c_Day: thymidine kinase, putative | ATP_c + Thymidine -> ADP_c + dTMP | c_Day | - | TK1a [AT3G07800] or TK1b [AT5G23070] | -
R02101_c_Day: bifunctional dihydrofolate reductase-thymidylate synthase 1 / DHFR-TS (THY-1) | 5,10-Methylenetetrahydrofolate + dUMP <-> Dihydrofolate + dTMP | c_Day | - | THY-1 [AT2G16370] | -
R02327_c_Day: dCTP:uridine 5'-phosphotransferase | Uridine + dCTP_c -> UMP + dCDP | c_Day | - | - | -
R02332_c_Day: dUTP:uridine 5'-phosphotransferase | Uridine + dUTP -> UMP + dUDP | c_Day | - | - | -
R01080_c_Day: Uridine ribohydrolase | H2O_c + Uridine -> D-Ribose + Uracil | c_Day | - | - | -
R01663_c_Day: cytidine/deoxycytidylate deaminase family protein | H2O_c + dCMP -> NH3_c + dUMP | c_Day | - | AT3G48540 | -
R02102_c_Day: 5'-nucleotidase (dUMP) | H2O_c + dUMP -> Deoxyuridine + Orthophosphate_c | c_Day | - | - | -
R02099_c_Day: thymidine kinase, putative | ATP_c + Deoxyuridine -> ADP_c + dUMP | c_Day | - | TK1a [AT3G07800] or TK1b [AT5G23070] | -
R01664_c_Day: acid phosphatase survival protein SurE, putative | H2O_c + dCMP -> Deoxycytidine + Orthophosphate_c | c_Day | - | AT1G72880 or AT4G14930 | -
R02485_c_Day: cytidine deaminase (CDD) / cytidine aminohydrolase | Deoxycytidine + H2O_c -> Deoxyuridine + NH3_c | c_Day | - | - | -
R01666_c_Day: ATP:deoxycitidine 5'-phosphotransferase | ATP_c + Deoxycytidine -> ADP_c + dCMP | c_Day | - | - | -
R01665_c_Day: uridylate kinase , uridine monophosphate kinase , UMP kinase (PYR6) | ATP_c + dCMP -> ADP_c + dCDP | c_Day | - | PYR6 [AT5G26667] | -
R02100_c_Day: deoxyuridine 5'-triphosphate nucleotidohydrolase family | H2O_c + dUTP -> Pyrophosphate_c + dUMP | c_Day | - | AT4G13720 | -
R02269_c_Day: dihydropyrimidinase | 5,6-Dihydrouracil + H2O_c <-> 3-Ureidopropionate | c_Day | - | PYD2 [AT5G12200] | -
R03055_c_Day: dihydropyrimidinase | 5,6-Dihydrothymine + H2O_c <-> 3-Ureidoisobutyrate | c_Day | - | PYD2 [AT5G12200] | -
R04666_c_Day: beta-ureidopropionase | 3-Ureidoisobutyrate + H2O_c -> 3-Aminoisobutanoate + CO2_c + NH3_c | c_Day | - | BETA-UP [AT5G64370] | -
R00662_c_Day: inosine triphosphate pyrophosphatase, putative, HAM1 family protein | H2O_c + UTP_c -> Pyrophosphate_c + UMP | c_Day | - | AT4G13720 | -
R00155_c_Day: nucleoside-diphosphatase | H2O_c + UDP -> Orthophosphate_c + UMP | c_Day | - | - | -
R00159_c_Day: UTP diphosphohydrolase | H2O_c + UTP_c -> Orthophosphate_c + UDP | c_Day | - | - | -
R02095_c_Day: dTTP nucleotidohydrolase | H2O_c + dTTP_c -> Orthophosphate_c + dTDP | c_Day | - | - | -
R01415_c_Day: 5,6-Dihydrothymine:NADP+ oxidoreductase | 5,6-Dihydrothymine + NADP+ <-> H+_c + NADPH + Thymine | c_Day | - | - | -
R00513_c_Day: ATP:cytidine 5'-phosphotransferase | ATP_c + Cytidine -> ADP_c + CMP | c_Day | - | - | -
R00516_c_Day: UTP:cytidine 5'-phosphotransferase | Cytidine + UTP_c -> CMP + UDP | c_Day | - | - | -
R00517_c_Day: GTP:cytidine 5'-phosphotransferase | Cytidine + GTP_c -> CMP + GDP | c_Day | - | - | -
R00962_c_Day: ITP:cytidine 5'-phosphotransferase | Cytidine + ITP -> CMP + IDP | c_Day | - | - | -
R01548_c_Day: dATP:cytidine 5'-phosphotransferase | Cytidine + dATP_c -> CMP + dADP | c_Day | - | - | -
R02091_c_Day: dGTP:cytidine 5'-phosphotransferase | Cytidine + dGTP_c -> CMP + dGDP | c_Day | - | - | -
R02096_c_Day: dTTP:cytidine 5'-phosphotransferase | Cytidine + dTTP_c -> CMP + dTDP | c_Day | - | - | -
R02371_c_Day: dCTP:cytidine 5'-phosphotransferase | Cytidine + dCTP_c -> CMP + dCDP | c_Day | - | - | -
R02372_c_Day: dUTP:cytidine 5'-phosphotransferase | Cytidine + dUTP -> CMP + dUDP | c_Day | - | - | -
R00575_m_Day: carbamoyl-phosphate synthase family protein | 2 ATP_m + H2O_m + HCO3- + L-Glutamine_m -> 2 ADP_m + Carbamoyl phosphate + L-Glutamate_m + Orthophosphate_m | m_Day | - | CARA [AT3G27740] | -
R00965_c_Day: uridine 5'-monophosphate synthase / UMP synthase (PYRE-F) (UMPS) | Orotidine 5'-phosphate -> CO2_c + UMP | c_Day | - | AT3G54470 | -
R00156_c_Night: nucleoside diphosphate kinase 1 (NDK1) | ATP_c + UDP <-> ADP_c + UTP_c | c_Night | - | AT4G23900 or NDPK2 [AT5G63310] | -
R00570_c_Night: nucleoside diphosphate kinase 1 (NDK1) | ATP_c + CDP <-> ADP_c + CTP_c | c_Night | - | AT4G23900 or NDPK2 [AT5G63310] | -
R02093_c_Night: nucleoside diphosphate kinase 1 (NDK1) | ATP_c + dTDP <-> ADP_c + dTTP_c | c_Night | - | AT4G23900 or NDPK2 [AT5G63310] | -
R02094_c_Night: thymidylate kinase - like protein | ATP_c + dTMP <-> ADP_c + dTDP | c_Night | - | - | -
R02098_c_Night: thymidylate kinase - like protein | ATP_c + dUMP <-> ADP_c + dUDP | c_Night | - | - | -
R02326_c_Night: nucleoside diphosphate kinase 1 (NDK1) | ATP_c + dCDP <-> ADP_c + dCTP_c | c_Night | - | AT4G23900 or NDPK2 [AT5G63310] | -
R02331_c_Night: nucleoside diphosphate kinase 1 (NDK1) | ATP_c + dUDP <-> ADP_c + dUTP | c_Night | - | AT4G23900 or NDPK2 [AT5G63310] | -
R00158_c_Night: ATP:nucleoside-phosphate phosphotransferase | ATP_c + UMP <-> ADP_c + UDP | c_Night | - | AT3G18680 or PYR6 [AT5G26667] | -
R00512_c_Night: uridine monophosphate kinase | ATP_c + CMP <-> ADP_c + CDP | c_Night | - | PYR6 [AT5G26667] | -
R02024_c_Night: ribonucleoside-diphosphate reductase small chain, putative / ribonucleotide reductase, putative | CDP + Thioredoxin -> H2O_c + Oxidized thioredoxin + dCDP | c_Night | - | RNR1 [AT2G21790] or RNR2A [AT3G23580] or TSO2 [AT3G27060] | -
R00511_c_Night: acid phosphatase survival protein SurE, putative | CMP + H2O_c -> Cytidine + Orthophosphate_c | c_Night | - | AT1G72880 or AT4G14930 | -
R01878_c_Night: cytidine deaminase (CDD) / cytidine aminohydrolase | Cytidine + H2O_c -> NH3_c + Uridine | c_Night | - | CDA1 [AT2G19570] | -
R00571_c_Night: CTP synthase, putative / UTP--ammonia ligase, putative | ATP_c + NH3_c + UTP_c -> ADP_c + CTP_c + Orthophosphate_c | c_Night | - | AT1G30820 or AT2G34890 or emb2742 [AT3G12670] | -
R00569_c_Night: CTP diphosphohydrolase | CTP_c + H2O_c -> CDP + Orthophosphate_c | c_Night | - | - | -
R00514_c_Night: CDP diphosphohydrolase | CDP + H2O_c -> CMP + Orthophosphate_c | c_Night | - | - | -
R01876_c_Night: Uridine:orthophosphate ribosyltransferase | Orthophosphate_c + Uridine <-> Uracil + alpha-D-Ribose 1-phosphate | c_Night | - | - | -
R00966_c_Night: uracil phosphoribosyltransferase, putative / UMP pyrophosphorylase, putative / UPRTase, putative | Pyrophosphate_c + UMP <-> 5-Phospho-alpha-D-ribose 1-diphosphate + Uracil | c_Night | - | UPP [AT3G53900] | -
R01870_c_Night: uridine 5'-monophosphate synthase / UMP synthase (PYRE-F) (UMPS) | Orotidine 5'-phosphate + Pyrophosphate_c <-> 5-Phospho-alpha-D-ribose 1-diphosphate + Orotate | c_Night | - | AT3G54470 | -
R01867_c_Night: dihydroorotate dehydrogenase precursor (dihydroorotate oxidase) (sp|P32746) | Oxygen_c + (S)-Dihydroorotate <-> H2O2 + Orotate | c_Night | - | - | -
R01055_c_Night: tRNA pseudouridine synthase family protein | D-Ribose 5-phosphate + Uracil <-> H2O_c + Pseudouridine 5'-phosphate | c_Night | - | - | -
R00573_c_Night: CTP synthase, putative / UTP--ammonia ligase, putative | ATP_c + H2O_c + L-Glutamine_c + UTP_c -> ADP_c + CTP_c + L-Glutamate_c + Orthophosphate_c | c_Night | - | AT1G30820 or AT2G34890 or emb2742 [AT3G12670] | -
R02296_c_Night: Cytidine:orthophosphate alpha-D-ribosyltransferase | Cytidine + Orthophosphate_c <-> Cytosine + alpha-D-Ribose 1-phosphate | c_Night | - | - | -
R00974_c_Night: Cytosine aminohydrolase | Cytosine + H2O_c -> NH3_c + Uracil | c_Night | - | - | -
R00905_c_Night: beta-ureidopropionase | 3-Ureidopropionate + H2O_c <-> CO2_c + NH3_c + beta-Alanine | c_Night | - | BETA-UP [AT5G64370] | -
R00978_c_Night: 5,6-Dihydrouracil:NADP+ oxidoreductase | 5,6-Dihydrouracil + NADP+ <-> H+_c + NADPH + Uracil | c_Night | - | - | -
R02016_c_Night: thioredoxin reductase 2 / NADPH-dependent thioredoxin reductase 2 (NTR2) | H+_c + NADPH + Oxidized thioredoxin -> NADP+ + Thioredoxin | c_Night | - | NTRB [AT4G35460] | -
R02018_c_Night: ribonucleoside-diphosphate reductase small chain, putative / ribonucleotide reductase, putative | Thioredoxin + UDP -> H2O_c + Oxidized thioredoxin + dUDP | c_Night | - | RNR1 [AT2G21790] or RNR2A [AT3G23580] or TSO2 [AT3G27060] | -
R00575_c_Night: carbamoyl-phosphate synthase family protein | 2 ATP_c + H2O_c + HCO3- + L-Glutamine_c -> 2 ADP_c + Carbamoyl phosphate + L-Glutamate_c + Orthophosphate_c | c_Night | - | CARA [AT3G27740] | -
R01397_c_Night: aspartate carabmoyltransferase, chloroplast / aspartate transcarbamylase / ATCase (PYRB) | Carbamoyl phosphate + L-Aspartate_c -> N-Carbamoyl-L-aspartate + Orthophosphate_c | c_Night | - | PYRB [AT3G20330] | -
R01993_c_Night: amidohydrolase family protein | H2O_c + (S)-Dihydroorotate <-> N-Carbamoyl-L-aspartate | c_Night | - | ALN [AT4G04955] | -
R02484_c_Night: deoxyuridine:orthophosphate 2-deoxy-D-ribosyltransferase | Deoxyuridine + Orthophosphate_c <-> 2-Deoxy-D-ribose 1-phosphate + Uracil | c_Night | - | - | -
R00963_c_Night: acid phosphatase survival protein SurE, putative | H2O_c + UMP -> Orthophosphate_c + Uridine | c_Night | - | AT1G72880 or AT4G14930 | -
R00964_c_Night: ATP:uridine 5'-phosphotransferase | ATP_c + Uridine -> ADP_c + UMP | c_Night | - | - | -
R00967_c_Night: UTP:uridine 5'-phosphotransferase | UTP_c + Uridine -> UDP + UMP | c_Night | - | - | -
R00968_c_Night: GTP:uridine 5'-phosphotransferase | GTP_c + Uridine -> GDP + UMP | c_Night | - | - | -
R00970_c_Night: ITP:uridine 5'-phosphotransferase | ITP + Uridine -> IDP + UMP | c_Night | - | - | -
R01549_c_Night: dATP:uridine 5'-phosphotransferase | Uridine + dATP_c -> UMP + dADP | c_Night | - | - | -
R01880_c_Night: dGTP:uridine 5'-phosphotransferase | Uridine + dGTP_c -> UMP + dGDP | c_Night | - | - | -
R02097_c_Night: dTTP:uridine 5'-phosphotransferase | Uridine + dTTP_c -> UMP + dTDP | c_Night | - | - | -
R02092_c_Night: dTDP diphosphohydrolase | H2O_c + dTDP -> Orthophosphate_c + dTMP | c_Night | - | - | -
R01569_c_Night: acid phosphatase survival protein SurE, putative | H2O_c + dTMP -> Orthophosphate_c + Thymidine | c_Night | - | - | -
R01567_c_Night: thymidine kinase, putative | ATP_c + Thymidine -> ADP_c + dTMP | c_Night | - | TK1a [AT3G07800] or TK1b [AT5G23070] | -
R02101_c_Night: bifunctional dihydrofolate reductase-thymidylate synthase 1 / DHFR-TS (THY-1) | 5,10-Methylenetetrahydrofolate + dUMP <-> Dihydrofolate + dTMP | c_Night | - | THY-1 [AT2G16370] | -
R02327_c_Night: dCTP:uridine 5'-phosphotransferase | Uridine + dCTP_c -> UMP + dCDP | c_Night | - | - | -
R02332_c_Night: dUTP:uridine 5'-phosphotransferase | Uridine + dUTP -> UMP + dUDP | c_Night | - | - | -
R01080_c_Night: Uridine ribohydrolase | H2O_c + Uridine -> D-Ribose + Uracil | c_Night | - | - | -
R01663_c_Night: cytidine/deoxycytidylate deaminase family protein | H2O_c + dCMP -> NH3_c + dUMP | c_Night | - | AT3G48540 | -
R02102_c_Night: 5'-nucleotidase (dUMP) | H2O_c + dUMP -> Deoxyuridine + Orthophosphate_c | c_Night | - | - | -
R02099_c_Night: thymidine kinase, putative | ATP_c + Deoxyuridine -> ADP_c + dUMP | c_Night | - | TK1a [AT3G07800] or TK1b [AT5G23070] | -
R01664_c_Night: acid phosphatase survival protein SurE, putative | H2O_c + dCMP -> Deoxycytidine + Orthophosphate_c | c_Night | - | AT1G72880 or AT4G14930 | -
R02485_c_Night: cytidine deaminase (CDD) / cytidine aminohydrolase | Deoxycytidine + H2O_c -> Deoxyuridine + NH3_c | c_Night | - | - | -
R01666_c_Night: ATP:deoxycitidine 5'-phosphotransferase | ATP_c + Deoxycytidine -> ADP_c + dCMP | c_Night | - | - | -
R01665_c_Night: uridylate kinase , uridine monophosphate kinase , UMP kinase (PYR6) | ATP_c + dCMP -> ADP_c + dCDP | c_Night | - | PYR6 [AT5G26667] | -
R02100_c_Night: deoxyuridine 5'-triphosphate nucleotidohydrolase family | H2O_c + dUTP -> Pyrophosphate_c + dUMP | c_Night | - | AT4G13720 | -
R02269_c_Night: dihydropyrimidinase | 5,6-Dihydrouracil + H2O_c <-> 3-Ureidopropionate | c_Night | - | PYD2 [AT5G12200] | -
R03055_c_Night: dihydropyrimidinase | 5,6-Dihydrothymine + H2O_c <-> 3-Ureidoisobutyrate | c_Night | - | PYD2 [AT5G12200] | -
R04666_c_Night: beta-ureidopropionase | 3-Ureidoisobutyrate + H2O_c -> 3-Aminoisobutanoate + CO2_c + NH3_c | c_Night | - | BETA-UP [AT5G64370] | -
R00662_c_Night: inosine triphosphate pyrophosphatase, putative, HAM1 family protein | H2O_c + UTP_c -> Pyrophosphate_c + UMP | c_Night | - | AT4G13720 | -
R00155_c_Night: nucleoside-diphosphatase | H2O_c + UDP -> Orthophosphate_c + UMP | c_Night | - | - | -
R00159_c_Night: UTP diphosphohydrolase | H2O_c + UTP_c -> Orthophosphate_c + UDP | c_Night | - | - | -
R02095_c_Night: dTTP nucleotidohydrolase | H2O_c + dTTP_c -> Orthophosphate_c + dTDP | c_Night | - | - | -
R01415_c_Night: 5,6-Dihydrothymine:NADP+ oxidoreductase | 5,6-Dihydrothymine + NADP+ <-> H+_c + NADPH + Thymine | c_Night | - | - | -
R00513_c_Night: ATP:cytidine 5'-phosphotransferase | ATP_c + Cytidine -> ADP_c + CMP | c_Night | - | - | -
R00516_c_Night: UTP:cytidine 5'-phosphotransferase | Cytidine + UTP_c -> CMP + UDP | c_Night | - | - | -
R00517_c_Night: GTP:cytidine 5'-phosphotransferase | Cytidine + GTP_c -> CMP + GDP | c_Night | - | - | -
R00962_c_Night: ITP:cytidine 5'-phosphotransferase | Cytidine + ITP -> CMP + IDP | c_Night | - | - | -
R01548_c_Night: dATP:cytidine 5'-phosphotransferase | Cytidine + dATP_c -> CMP + dADP | c_Night | - | - | -
R02091_c_Night: dGTP:cytidine 5'-phosphotransferase | Cytidine + dGTP_c -> CMP + dGDP | c_Night | - | - | -
R02096_c_Night: dTTP:cytidine 5'-phosphotransferase | Cytidine + dTTP_c -> CMP + dTDP | c_Night | - | - | -
R02371_c_Night: dCTP:cytidine 5'-phosphotransferase | Cytidine + dCTP_c -> CMP + dCDP | c_Night | - | - | -
R02372_c_Night: dUTP:cytidine 5'-phosphotransferase | Cytidine + dUTP -> CMP + dUDP | c_Night | - | - | -
R00575_m_Night: carbamoyl-phosphate synthase family protein | 2 ATP_m + H2O_m + HCO3- + L-Glutamine_m -> 2 ADP_m + Carbamoyl phosphate + L-Glutamate_m + Orthophosphate_m | m_Night | - | CARA [AT3G27740] | -
R00965_c_Night: uridine 5'-monophosphate synthase / UMP synthase (PYRE-F) (UMPS) | Orotidine 5'-phosphate -> CO2_c + UMP | c_Night | - | AT3G54470 | -